Alanine and aspartate metabolism in Bacillus cereus ATCC 4342
Subsystem of AGORA2 Bacillus cereus ATCC 4342, a genome-scale metabolic model of Bacillus cereus ATCC 4342, version 2.01. It holds 16 reactions and 39 genes.

- L-alanine + H2O + NAD+ -> H+ + NADH + Ammonium + Pyruvate in the cytosol. L-alanine dehydrogenase (EC 1.4.1.1), encoded by 526977.3.134.peg or 526977.3.4400.peg.
- 2-methyl-3-oxopropanoate + L-alanine <-> (S)-3-aminoisobutyric acid + Pyruvate in the cytosol. ala-L[c]:3-oxopropanoate aminotransferase (EC 2.6.1.18), encoded by WP_000312952.1 or WP_000648367.1.
- L-alanine <-> D-alanine in the cytosol. Alanine Racemase (EC 5.1.1.1), encoded by 526977.3.1613.peg or 526977.3.2508.peg.
- 2 D-alanine + ATP -> ADP + D-Alanyl-D-alanine + H+ + phosphate in the cytosol. D-alanine--D-alanine ligase (EC 6.3.2.4), no gene assigned.
- D-alanine + FAD + H2O -> FADH2 + Ammonium + Pyruvate in the cytosol. D-Amino acid dehydrogenase (EC 1.4.99.1), encoded by BF35_RS00255.
- 4-hydroxy-2-oxoglutarate(2-) + D-aspartate <-> erythro-4-hydroxy-L-glutamate(1-) + Oxaloacetate in the cytosol. D-Aspartate:2-oxoglutarate aminotransferase, encoded by WP_000312952.1 or WP_000648367.1.
- 2-Oxoglutarate + L-aspartate <-> L-glutamate + Oxaloacetate in the cytosol. Aspartate Transaminase (EC 2.6.1.1), encoded by 526977.3.1125.peg or 526977.3.1523.peg or 526977.3.2285.peg or 526977.3.2340.peg or 526977.3.2779.peg or 526977.3.3551.peg or 526977.3.4684.peg or 526977.3.4689.peg or 526977.3.5256.peg or 526977.3.5374.peg or 526977.3.5398.peg.
- D-aspartate + H2O + O2 -> Hydrogen peroxide + Ammonium + Oxaloacetate in the cytosol. D-Aspartate Oxidase, encoded by WP_001215244.1.
- N-acetyl-L-aspartate(2-) + H2O -> Acetate + L-aspartate in the cytosol. N-Acetyl-L-Aspartate Amidohydrolase (EC 3.5.1.15), encoded by BF35_RS13610 or BF35_RS02765.
- L-aspartate + ATP + L-citrulline -> AMP + N(omega)-(L-Arginino)succinate + H+ + Diphosphate in the cytosol. Argininosuccinate Synthase (EC 6.3.4.5), encoded by 526977.3.4406_23.peg.
- N(omega)-(L-Arginino)succinate <-> L-arginine + Fumarate in the cytosol. Argininosuccinate Lyase (EC 4.3.2.1), encoded by 526977.3.3427_26.peg or 526977.3.4405_26.peg or 526977.3.5266_25.peg.
- L-aspartate + ATP + L-glutamine + H2O -> AMP + L-asparagine + L-glutamate + H+ + Diphosphate in the cytosol. Asparagine Synthase (Glutamine-Hydrolysing) (EC 6.3.5.4), encoded by 526977.3.1296_11.peg or 526977.3.1825_12.peg or 526977.3.547_14.peg.
- L-asparagine + H2O -> L-aspartate + Ammonium in the cytosol. L-Asparagine Amidohydrolase / Cyanoamino Acid Metabolism / Nitrogen Metabolism Ec:3.5.1.1 Ec:3.5.1.38, encoded by 526977.3.1075_15.peg or 526977.3.2969_16.peg.
- L-aspartate + ATP + Ammonium -> AMP + L-asparagine + H+ + Diphosphate in the cytosol. asparagine synthetase (EC 6.3.1.1), encoded by 526977.3.1395.peg.
- L-aspartate + ATP + Ammonium -> ADP + L-asparagine + H+ + phosphate in the cytosol. L Aspartate ammonia ligase ADP forming, irreversible, encoded by WP_000287866.1 or WP_000084954.1.
- L-aspartate -> Fumarate + Ammonium in the cytosol. L-aspartase (EC 4.3.1.1), encoded by BF35_RS04900 or WP_033692774.1 or BF35_RS10600 or BF35_RS25640 or WP_000562140.1 or WP_000224205.1.

Genes: 526977.3.134.peg, 526977.3.4400.peg, 526977.3.1613.peg, 526977.3.2508.peg, 526977.3.3427_26.peg, 526977.3.4405_26.peg, 526977.3.5266_25.peg, 526977.3.4406_23.peg, 526977.3.1296_11.peg, 526977.3.1825_12.peg, 526977.3.547_14.peg, 526977.3.1395.peg, WP_000287866.1, WP_000084954.1, BF35_RS04900, WP_033692774.1, BF35_RS10600, BF35_RS25640, WP_000562140.1, WP_000224205.1, 526977.3.1125.peg, 526977.3.1523.peg, 526977.3.2285.peg, 526977.3.2340.peg, 526977.3.2779.peg, 526977.3.3551.peg, 526977.3.4684.peg, 526977.3.4689.peg, 526977.3.5256.peg, 526977.3.5374.peg, 526977.3.5398.peg, BF35_RS00255, WP_000312952.1, WP_000648367.1, WP_001215244.1, BF35_RS13610, BF35_RS02765, 526977.3.1075_15.peg, 526977.3.2969_16.peg